Pathway: Degradation of aromatic compounds - Corynebacterium kalinowskii
KEGG pathway ckw01220
Organism: Corynebacterium kalinowskii (Prokaryotes > Bacteria > Actinomycetota > Corynebacterium)
Genes are placed on KEGG's reference pathway by orthology. The organism may not use every step.
Class: Pathway map

Reactions:
- 2-Oxo-2,3-dihydrofuran-5-acetate => 3-Oxoadipate. 2-Oxo-2,3-dihydrofuran-5-acetate + H2O <=> 3-Oxoadipate (R02991, EC 3.1.1.24). Catalysed by 3-oxoadipate enol-lactonase: catD (CKALI_02945).
- 2-Carboxy-2,5-dihydro-5-oxofuran-2-acetate => 2-Oxo-2,3-dihydrofuran-5-acetate. 2-Carboxy-2,5-dihydro-5-oxofuran-2-acetate <=> 2-Oxo-2,3-dihydrofuran-5-acetate + CO2 (R03470, EC 4.1.1.44). Catalysed by 4-carboxymuconolactone decarboxylase: CKALI_04935.
- 1-Hydroxymethylnaphthalene => 1-Naphthaldehyde. 1-Hydroxymethylnaphthalene + NAD+ <=> 1-Naphthaldehyde + NADH + H+ (R06917, EC 1.1.1.1). Catalysed by alcohol dehydrogenase, propanol-preferring: adh (CKALI_01395).
- (2-Naphthyl)methanol => 2-Naphthaldehyde. (2-Naphthyl)methanol + NAD+ <=> 2-Naphthaldehyde + NADH + H+ (R06927, EC 1.1.1.1). Catalysed by alcohol dehydrogenase, propanol-preferring: adh.
